One subsystem of Path2Models BMID000000141052, a genome-scale metabolic model of Escherichia coli (strain ATCC 55124 / KO11): 24 reactions and 31 genes.
The model assigns no subsystems; reactions are grouped by the KEGG pathway of their KEGG reaction, so a group may be only a fragment of its pathway. Arrows are two-way because the pipeline did not curate directions.

1. R03898, EC 4.2.1.35
   H2O + citraconate(2-) ⇌ D-erythro-3-methylmalate(2-)  (intracellular)
   Genes: EKO11_3841 or EKO11_3842
   KEGG R03898

2. (2R,3S)-3-methylmalate:NAD+ oxidoreductase, EC 1.1.1.85, 1.1.1.n5
   NADH(2-) + CO(2) + 2-oxobutanoate ⇌ D-erythro-3-methylmalate(2-) + NAD(+)  (intracellular)
   Genes: EKO11_3840
   KEGG R00994

3. 3-Isopropylmalate:NAD+ oxidoreductase, EC 1.1.1.85
   H(+) + NADH(2-) + (2S)-2-isopropyl-3-oxosuccinate(2-) ⇌ NAD(+) + (2R,3S)-3-isopropylmalate(2-)  (intracellular)
   Genes: EKO11_3840 or MetaCyc_GI1Q_3915_MONOMER
   KEGG R04426

4. 3-Isopropylmalate hydro-lyase, EC 4.2.1.33
   (2R,3S)-3-isopropylmalate(2-) ⇌ 2-isopropylmaleate(2-) + H2O  (intracellular)
   Genes: EKO11_3841 or EKO11_3842 or MetaCyc_GI1Q_3916_MONOMER or MetaCyc_GI1Q_3917_MONOMER
   KEGG R04001

5. 2-Isopropylmalate hydro-lyase, EC 4.2.1.33
   (2S)-2-isopropylmalate(2-) ⇌ 2-isopropylmaleate(2-) + H2O  (intracellular)
   Genes: EKO11_3841 or EKO11_3842 or MetaCyc_GI1Q_3916_MONOMER or MetaCyc_GI1Q_3917_MONOMER
   KEGG R03968

6. L-leucine:NAD+ oxidoreductase (deaminating), EC 1.4.1.9
   H(+) + NADH(2-) + NH4(+) + 4-methyl-2-oxopentanoate ⇌ L-leucine zwitterion + H2O + NAD(+)  (intracellular)
   Genes: EKO11_4586
   KEGG R01088

7. L-Leucine:2-oxoglutarate aminotransferase, EC 2.6.1.42, 2.6.1.6, 2.6.1.67
   4-methyl-2-oxopentanoate + L-glutamate ⇌ L-leucine zwitterion + 2-oxoglutarate  (intracellular)
   Genes: EKO11_4586 or MetaCyc_GI1Q_4690_MONOMER
   KEGG R01090

8. L-Valine:2-oxoglutarate aminotransferase, EC 2.6.1.42, 2.6.1.6
   3-methyl-2-oxobutanoate + L-glutamate ⇌ L-valine zwitterion + 2-oxoglutarate  (intracellular)
   Genes: EKO11_4586 or EKO11_0154 or EKO11_1475 or MetaCyc_GI1Q_4690_MONOMER
   KEGG R01214

9. L-Isoleucine:2-oxoglutarate aminotransferase, EC 2.6.1.42, 2.6.1.67
   2-oxoglutarate + L-isoleucine zwitterion ⇌ (S)-3-methyl-2-oxovalerate + L-glutamate  (intracellular)
   Genes: EKO11_4586 or MetaCyc_GI1Q_4690_MONOMER
   KEGG R02199

10. (R)-2,3-Dihydroxy-3-methylpentanoate hydro-lyase, EC 4.2.1.9
   H2O + (S)-3-methyl-2-oxovalerate ⇌ (2R,3R)-2,3-dihydroxy-3-methylpentanoate  (intracellular)
   Genes: EKO11_4585 or MetaCyc_GI1Q_4689_MONOMER
   KEGG R05070

11. (R)-2,3-Dihydroxy-3-methylpentanoate:NADP+ oxidoreductase (isomerizing), EC 1.1.1.86
   H(+) + (R)-3-hydroxy-3-methyl-2-oxopentanoate + NADPH ⇌ (2R,3R)-2,3-dihydroxy-3-methylpentanoate + NADP(+)  (intracellular)
   Genes: EKO11_4582
   KEGG R05068

12. (R)-2,3-Dihydroxy-3-methylbutanoate:NADP+ oxidoreductase (isomerizing), EC 1.1.1.86
   H(+) + 3-hydroxy-3-methyl-2-oxobutanoate + NADPH ⇌ NADP(+) + 2,3-dihydroxy-3-methylbutanoate  (intracellular)
   Genes: EKO11_4582
   KEGG R04440

13. 2,3-Dihydroxy-3-methylbutanoate hydro-lyase, EC 4.2.1.9
   2,3-dihydroxy-3-methylbutanoate ⇌ H2O + 3-methyl-2-oxobutanoate  (intracellular)
   Genes: EKO11_4585 or MetaCyc_GI1Q_4689_MONOMER
   KEGG R01209, R04441

14. acetyl-CoA:3-methyl-2-oxobutanoate C-acetyltransferase (thioester-hydrolysing, carboxymethyl-forming), EC 2.3.3.13, 4.1.3.12
   H2O + acetyl-CoA(4-) + 3-methyl-2-oxobutanoate ⇌ H(+) + CoA + (2S)-2-isopropylmalate(2-)  (intracellular)
   Genes: EKO11_3839 or MetaCyc_GI1Q_3914_MONOMER
   KEGG R01213

15. L-Valine:pyruvate aminotransferase, EC 2.6.1.66
   3-methyl-2-oxobutanoate + L-alanine zwitterion ⇌ L-valine zwitterion + pyruvate  (intracellular)
   Genes: EKO11_0154 or EKO11_1475 or EKO11_4586 or MetaCyc_GI1Q_155_MONOMER
   KEGG R01215

16. pyruvate:2-oxobutanoate acetaldehydetransferase (decarboxylating), EC 2.2.1.6, 4.1.3.18
   H(+) + 2-oxobutanoate + pyruvate ⇌ (S)-2-hydroxy-2-ethyl-3-oxobutanoate + CO(2)  (intracellular)
   Genes: EKO11_0032 or EKO11_0033 or EKO11_3836 or EKO11_3837 or EKO11_4587 or EKO11_4588 or MetaCyc_GI1Q_32_MONOMER or MetaCyc_GI1Q_33_MONOMER or MetaCyc_GI1Q_3912_MONOMER or MetaCyc_GI1Q_4692_MONOMER or MetaCyc_GI1Q_3911_MONOMER or MetaCyc_GI1Q_4691_MONOMER
   KEGG R08648

17. (S)-2-Aceto-2-hydroxybutanoate:NADP+ oxidoreductase (isomerizing), EC 1.1.1.86, 5.4.99.3
   (S)-2-hydroxy-2-ethyl-3-oxobutanoate ⇌ (R)-3-hydroxy-3-methyl-2-oxopentanoate  (intracellular)
   Genes: EKO11_4582
   KEGG R05069

18. pyruvate:pyruvate acetaldehydetransferase (decarboxylating), EC 2.2.1.6, 4.1.3.18
   H(+) + 2 pyruvate ⇌ CO(2) + 2-acetyllactate  (intracellular)
   Genes: EKO11_0032 or EKO11_0033 or EKO11_3836 or EKO11_3837 or EKO11_4587 or EKO11_4588 or MetaCyc_GI1Q_32_MONOMER or MetaCyc_GI1Q_33_MONOMER or MetaCyc_GI1Q_3912_MONOMER or MetaCyc_GI1Q_4692_MONOMER or MetaCyc_GI1Q_3911_MONOMER or MetaCyc_GI1Q_4691_MONOMER
   KEGG R00006, R00226

19. 2-Acetolactate methylmutase, EC 1.1.1.86, 5.4.99.3
   3-hydroxy-3-methyl-2-oxobutanoate ⇌ 2-acetyllactate  (intracellular)
   Genes: EKO11_4582
   KEGG R03052, R05071

20. R01652, EC 1.1.1.85
   H(+) + (2S)-2-isopropyl-3-oxosuccinate(2-) ⇌ CO(2) + 4-methyl-2-oxopentanoate  (intracellular)
   Genes: EKO11_3840
   KEGG R01652

21. L-Valine:NAD+ oxidoreductase(deaminating), EC 1.4.1.23, 1.4.1.9
   H(+) + NADH(2-) + NH4(+) + 3-methyl-2-oxobutanoate ⇌ L-valine zwitterion + H2O + NAD(+)  (intracellular)
   Genes: EKO11_0154 or EKO11_1475 or EKO11_4586
   KEGG R01434

22. L-Isoleucine:NAD+ oxidoreductase(deaminating), EC 1.4.1.9
   H2O + L-isoleucine zwitterion + NAD(+) ⇌ H(+) + NADH(2-) + NH4(+) + (S)-3-methyl-2-oxovalerate  (intracellular)
   Genes: EKO11_4586
   KEGG R02196

23. L-threonine ammonia-lyase (2-oxobutanoate-forming), EC 4.3.1.19
   NH4(+) + 2-oxobutanoate ⇌ L-threonine zwitterion  (intracellular)
   Genes: EKO11_0600 or EKO11_4584 or MetaCyc_GI1Q_4688_MONOMER
   KEGG R00996

24. (R)-2-Methylmalate hydro-lyase, EC 4.2.1.35
   H2O + citraconate(2-) ⇌ D-citramalate(2-)  (intracellular)
   Genes: EKO11_3841 or EKO11_3842
   KEGG R03896

Subsystem: Valine, leucine and isoleucine biosynthesis